Pathway: One carbon pool by folate - Burkholderia pseudomallei MSHR511
KEGG pathway bpsm00670
Organism: Burkholderia pseudomallei MSHR511 (Prokaryotes > Bacteria > Betaproteobacteria > Burkholderia)
The steps and any description are KEGG's general ones. This genome's genes are matched to them by orthology.
Class: Metabolism > Metabolism of cofactors and vitamins

[C1-unit interconversion, prokaryotes (module M00140, partly present)]
1) Tetrahydrofolate <=> 5,10-Methylenetetrahydrofolate. 5,10-Methylenetetrahydrofolate + Glycine + H2O <=> Tetrahydrofolate + L-Serine (R00945, EC 2.1.2.1). Catalysed by glycine hydroxymethyltransferase: glyA2 (BBQ_5647), BBQ_553.
2) 5,10-Methylenetetrahydrofolate <=> 5,10-Methenyltetrahydrofolate. 5,10-Methylenetetrahydrofolate + NADP+ <=> 5,10-Methenyltetrahydrofolate + NADPH (R01220, EC 1.5.1.5). Catalysed by methylenetetrahydrofolate dehydrogenase (NADP+) / methenyltetrahydrofolate cyclohydrolase: BBQ_1009.
3) 5,10-Methenyltetrahydrofolate <=> 10-Formyltetrahydrofolate. 5,10-Methenyltetrahydrofolate + H2O <=> 10-Formyltetrahydrofolate + H+ (R01655, EC 3.5.4.9). Catalysed by methylenetetrahydrofolate dehydrogenase (NADP+) / methenyltetrahydrofolate cyclohydrolase: BBQ_1009.
4) 10-Formyltetrahydrofolate <=> Tetrahydrofolate. Reaction R00943. No gene is listed for this step.

[Further reactions]
- 5-Methyltetrahydrofolate <=> Tetrahydrofolate. 5-Methyltetrahydrofolate + L-Homocysteine <=> Tetrahydrofolate + L-Methionine (R00946, EC 2.1.1.13). Catalysed by 5-methyltetrahydrofolate--homocysteine methyltransferase: BBQ_3023, metH (BBQ_3024).
- Tetrahydrofolate <=> 5,10-Methylenetetrahydrofolate. [Protein]-S8-aminomethyldihydrolipoyllysine + Tetrahydrofolate <=> Dihydrolipoylprotein + 5,10-Methylenetetrahydrofolate + Ammonia (R04125, EC 2.1.2.10). Catalysed by glycine cleavage system T protein (aminomethyltransferase): gcvT (BBQ_3478).
- 5,10-Methylenetetrahydrofolate <=> Dihydrofolate. dUMP + 5,10-Methylenetetrahydrofolate <=> Dihydrofolate + dTMP (R02101, EC 2.1.1.45). Catalysed by thymidylate synthase: BBQ_5065, thyA (BBQ_831).
- Dihydrofolate <=> Tetrahydrofolate. Tetrahydrofolate + NAD+ <=> Dihydrofolate + NADH + H+ (R00936, EC 1.5.1.3). Catalysed by dihydrofolate reductase: BBQ_825.
- Dihydrofolate <=> Tetrahydrofolate. Tetrahydrofolate + NADP+ <=> Dihydrofolate + NADPH + H+ (R00939, EC 1.5.1.3). Catalysed by dihydrofolate reductase: BBQ_825.
- 5,10-Methylenetetrahydrofolate => 5-Methyltetrahydrofolate. 5-Methyltetrahydrofolate + NAD+ <=> 5,10-Methylenetetrahydrofolate + NADH + H+ (R07168, EC 1.5.1.54). Catalysed by methylenetetrahydrofolate reductase (NADH): metF (BBQ_6).
- 5,10-Methenyltetrahydrofolate => Folinic acid. Folinic acid <=> 5,10-Methenyltetrahydrofolate + H2O (R02300, EC 2.1.2.10). Catalysed by glycine cleavage system T protein (aminomethyltransferase): gcvT.
- Folinic acid => 5,10-Methenyltetrahydrofolate. ATP + Folinic acid + H+ <=> ADP + Orthophosphate + 5,10-Methenyltetrahydrofolate (R02301, EC 6.3.3.2). Catalysed by 5-formyltetrahydrofolate cyclo-ligase: BBQ_3168.
- 5,10-Methenyltetrahydrofolate => Tetrahydrofolate. 5'-Phosphoribosylglycinamide + 5,10-Methenyltetrahydrofolate + H2O <=> 5'-Phosphoribosyl-N-formylglycinamide + Tetrahydrofolate (R04326, EC 2.1.2.2). Catalysed by phosphoribosylglycinamide formyltransferase 1: purN (BBQ_2537).
- 10-Formyltetrahydrofolate => Tetrahydrofolate. 10-Formyltetrahydrofolate + H2O <=> Formate + Tetrahydrofolate (R00944, EC 3.5.1.10). Catalysed by formyltetrahydrofolate deformylase: purU (BBQ_5636), purU (BBQ_2861).
- 10-Formyltetrahydrofolate => Tetrahydrofolate. L-Methionyl-tRNA + 10-Formyltetrahydrofolate <=> Tetrahydrofolate + N-Formylmethionyl-tRNA (R03940, EC 2.1.2.9). Catalysed by methionyl-tRNA formyltransferase: fmt (BBQ_3263), BBQ_1339.
- 10-Formyltetrahydrofolate <=> Tetrahydrofolate. 10-Formyltetrahydrofolate + 5'-Phosphoribosylglycinamide <=> Tetrahydrofolate + 5'-Phosphoribosyl-N-formylglycinamide (R04325, EC 2.1.2.2). Catalysed by phosphoribosylglycinamide formyltransferase 1: purN.
- 10-Formyltetrahydrofolate <=> Tetrahydrofolate. 10-Formyltetrahydrofolate + 1-(5'-Phosphoribosyl)-5-amino-4-imidazolecarboxamide <=> Tetrahydrofolate + 1-(5'-Phosphoribosyl)-5-formamido-4-imidazolecarboxamide (R04560, EC 2.1.2.3). Catalysed by phosphoribosylaminoimidazolecarboxamide formyltransferase / IMP cyclohydrolase: purH (BBQ_412).
- Folate => Tetrahydrofolate. Tetrahydrofolate + 2 NAD+ <=> Folate + 2 NADH + 2 H+ (R00937, EC 1.5.1.3). Catalysed by dihydrofolate reductase: BBQ_825.
- Folate => Tetrahydrofolate. Tetrahydrofolate + 2 NADP+ <=> Folate + 2 NADPH + 2 H+ (R00940, EC 1.5.1.3). Catalysed by dihydrofolate reductase: BBQ_825.
- Folate <=> Dihydrofolate. Dihydrofolate + NAD+ <=> Folate + NADH + H+ (R02235, EC 1.5.1.3). Catalysed by dihydrofolate reductase: BBQ_825.
- Folate <=> Dihydrofolate. Dihydrofolate + NADP+ <=> Folate + NADPH + H+ (R02236, EC 1.5.1.3). Catalysed by dihydrofolate reductase: BBQ_825.

[Modules complete in this genome]
- Tetrahydrofolate biosynthesis, GTP => THF (M00126)
- Betaine biosynthesis, choline => betaine (M00555)
- Glycine cleavage system (M00621)
